AGORA2 Aeromonas hydrophila 187: Fatty acid biosynthesis
Organism: Aeromonas hydrophila 187
3 reactions and 2 genes.

1. 3-Hydroxy-OPC4-CoA :NAD+ Oxidoreductase (HOPC4OR)
   3-Hydroxy-OPC4-CoA + Nicotinamide adenine dinucleotide ⇌ 3-Oxo-OPC4-CoA + proton + Nicotinamide adenine dinucleotide - reduced  (cytosol)
   Genes: F880_RS0113975 or F880_RS0117610

2. 3-Hydroxy-OPC6-CoA:NAD+ Oxidoreductase (HOPC6OR)
   3-Hydroxy-OPC6-CoA + Nicotinamide adenine dinucleotide ⇌ 3-Oxo-OPC6-CoA + proton + Nicotinamide adenine dinucleotide - reduced  (cytosol)
   Genes: F880_RS0117610 or F880_RS0113975

3. 3-Hydroxy-OPC8-CoA:NAD+ Oxidoreductase (HOPC8OR)
   3-Hydroxy-OPC8-CoA + Nicotinamide adenine dinucleotide ⇌ 3-Oxo-OPC8-CoA + proton + Nicotinamide adenine dinucleotide - reduced  (cytosol)
   Genes: F880_RS0117610 or F880_RS0113975

Genes: F880_RS0113975, F880_RS0117610